Nicotinate and nicotinamide metabolism in Lactobacillus johnsonii
Subsystem of Lactobacillus johnsonii strain UBA1156 (Tjmoutinho/Lactobacillus), a genome-scale metabolic model of Lactobacillus johnsonii. It holds 8 reactions and 7 genes.
The model file names no subsystems; reactions are grouped by the subsystem or pathway that their identifiers have in BiGG, VMH, KEGG or MetaCyc, so a group may be only a fragment of its pathway.

1. Nicotinamide amidohydrolase (rxn00938_c), EC 3.5.1.19, 3.5.1.4
   H2O + Nicotinamide => NH3 + Niacin  (cytosol)
   Genes: 33959_._342_._peg_._516

2. Nicotinate D-ribonucleotide:diphosphate phosphoribosyltransferase (rxn01265_c), EC 2.4.2.11
   PPi + Nicotinate ribonucleotide <=> PRPP + Niacin  (cytosol)
   Genes: 33959_._342_._peg_._663

3. Nicotinate-nucleotide:pyrophosphate phosphoribosyltransferase (carboxylating) (rxn02402_c), EC 2.4.2.19
   H+ + PRPP + Quinolinate => CO2 + PPi + Nicotinate ribonucleotide  (cytosol)
   Genes: 33959_._342_._peg_._170

4. ATP:nicotinamide-nucleotide adenylyltransferase (rxn02155_c), EC 2.7.7.1, 2.7.7.18
   ATP + Nicotinate ribonucleotide <=> PPi + Deamido-NAD  (cytosol)
   Genes: 33959_._342_._peg_._238 or 33959_._342_._peg_._238

5. deamido-NAD+:ammonia ligase (AMP-forming) (rxn00138_c), EC 6.3.1.5, 6.3.5.1
   ATP + NH3 + Deamido-NAD => NAD + PPi + AMP + 2 H+  (cytosol)
   Genes: 33959_._342_._peg_._662

6. ATP:N-ribosylnicotinamide 5'-phosphotransferase (rxn01671_c), EC 2.7.1.22
   ATP + N-Ribosylnicotinamide <=> ADP + H+ + Nicotinamide ribonucleotide  (cytosol)
   Genes: 33959_._342_._peg_._1221

7. ATP:nicotinamide-nucleotide adenylyltransferase (rxn00105_c), EC 2.7.7.1, 2.7.7.18
   ATP + Nicotinamide ribonucleotide <=> NAD + PPi  (cytosol)
   Genes: 33959_._342_._peg_._238

8. ATP:NAD+ 2'-phosphotransferase (rxn00077_c), EC 2.7.1.23
   ATP + NAD <=> NADP + ADP + H+  (cytosol)
   Genes: 33959_._342_._peg_._187